Starch and sucrose metabolism in an organism or community that the file does not name
Subsystem of minNW_allOutput (diCenzo-GC/Tn-Core), a genome-scale metabolic model of an organism or community that the file does not name. It holds 4 reactions and 4 genes.
The model file names no subsystems; reactions are grouped by the subsystem or pathway that their identifiers have in BiGG, VMH, KEGG or MetaCyc, so a group may be only a fragment of its pathway.

1. Maltose alpha-D-glucosylmutase (rxn01134_c0), EC 5.4.99.16
   Maltose ⇌ TRHL  (cytosol)
   Genes: smb20099
   Note: PROTEIN_ASSOCIATION:smb20099;KEGG_RID:R01557;PROTEIN_CLASS:5.4.99.16

2. ATP:alpha-D-glucose-1-phosphate adenyltransferase (rxn00695_c0), EC 2.7.7.27
   ATP + Glucose-1-phosphate ⇌ PPi + ADPglucose  (cytosol)
   Genes: smc03923
   Note: PROTEIN_ASSOCIATION:glgC;KEGG_RID:R00948;PROTEIN_CLASS:2.7.7.27

3. alpha D Glucoside glucohydrolase maltose (rxn00022m_c0), EC 3.2.1.20
   H2O + Maltose → 2 D-Glucose  (cytosol)
   Genes: smc01532 or smc03064
   Note: PROTEIN_ASSOCIATION:(smc01532 or aglA);KEGG_RID:R00028;PROTEIN_CLASS:3.2.1.20

4. Trehalose-6-phosphate phosphohydrolase (rxn02004), EC 3.1.3.12
   H2O + Trehalose 6-phosphate → H+ + Phosphate + TRHL  (cytosol)
   Genes: unknown gene
   Note: PROTEIN_ASSOCIATION:Unknown;PROTEIN_CLASS:3.1.3.12

Genes: smb20099, smc03923, smc01532, smc03064